EMBL GEMs Peptoniphilus harei ACS 146 V Sch2b: Nucleotide Salvage Pathway
Organism: Peptoniphilus harei ACS 146 V Sch2b
83 reactions and 32 genes.
The model file names no subsystems; reactions are grouped by the subsystem or pathway that their identifiers have in BiGG, VMH, KEGG or MetaCyc, so a group may be only a fragment of its pathway.

reaction | equation | compartment | EC | gene rule | PMID
2',3'-cyclic-nucleotide phosphodiesterase (CMP) (periplasm) | 2',3'-Cyclic CMP + H2O => 3'-cmp + H+ | periplasm | 3.1.4.16 | WP_005955546.1 | -
3'-nucleotidase (CMP) (periplasm) | 3'-cmp + H2O => Cytidine + Phosphate | periplasm | 3.1.3.6 | WP_005955546.1 | -
2',3'-cyclic-nucleotide phosphodiesterase (AMP) (periplasm) | 2',3'-Cyclic AMP + H2O => 3'-AMP + H+ | periplasm | 3.1.4.16 | WP_005955546.1 | -
3'-nucleotidase (AMP) (periplasm) | 3'-AMP + H2O => Adenosine + Phosphate | periplasm | 3.1.3.6 | WP_005955546.1 | -
2',3'-cyclic-nucleotide phosphodiesterase (GMP) (periplasm) | 2',3'-Cyclic GMP + H2O => 3'-GMP + H+ | periplasm | 3.1.4.16 | WP_005955546.1 | -
3'-nucleotidase (GMP) (periplasm) | 3'-GMP + H2O => Guanosine + Phosphate | periplasm | 3.1.3.6 | WP_005955546.1 | -
Adenylate kinase | AMP + ATP <=> 2 ADP | cytosol | 2.7.4.3 | WP_005957369.1 | -
Adentylate kinase (GTP) | AMP + GTP <=> ADP + GDP | cytosol | 2.7.4.4 | WP_005957369.1 or WP_005957943.1 | -
ATP amine hydrolysis (spontaneous) | ATP + H+ + H2O => ITP + Ammonium | cytosol | 3.5.4.18 | none (spontaneous) | -
Adentylate kinase (ITP) | AMP + ITP <=> ADP + IDP | cytosol | - | WP_005957369.1 | -
Nucleoside-triphosphatase (ITP) | H2O + ITP => H+ + IDP + Phosphate | cytosol | 3.6.1.5 | WP_005956722.1 | -
Nucleoside triphosphate pyrophosphorylase (itp) | H2O + ITP => H+ + IMP + Diphosphate | cytosol | 3.6.1.8 | WP_005955842.1 or WP_005957952.1 | -
5'-nucleotidase (IMP) | H2O + IMP => Inosine + Phosphate | cytosol | 3.1.3.5 | WP_005955192.1 | -
Purine-nucleoside phosphorylase (Inosine) | Inosine + Phosphate <=> Hypoxanthine + Alpha-D-Ribose 1-phosphate | cytosol | 2.4.2.15 | WP_050784667.1 | -
Hypoxanthine phosphoribosyltransferase (Hypoxanthine) | Hypoxanthine + 5-Phospho-alpha-D-ribose 1-diphosphate => IMP + Diphosphate | cytosol | 2.4.2.8 | WP_005957802.1 or WP_005957985.1 | -
Purine-nucleoside phosphorylase (Deoxyinosine) | Deoxyinosine + Phosphate <=> 2-Deoxy-D-ribose 1-phosphate + Hypoxanthine | cytosol | 2.4.2.4 | WP_050784667.1 | -
Deoxyuridine phosphorylase | Deoxyuridine + Phosphate <=> 2-Deoxy-D-ribose 1-phosphate + Uracil | cytosol | 2.4.2.4 | WP_005955953.1 or WP_050784667.1 | -
Purine-nucleoside phosphorylase (Deoxyadenosine) | Deoxyadenosine + Phosphate <=> 2-Deoxy-D-ribose 1-phosphate + Adenine | cytosol | 2.4.2.1 | WP_050784667.1 | -
Purine-nucleoside phosphorylase (Deoxyguanosine) | Deoxyguanosine + Phosphate <=> 2-Deoxy-D-ribose 1-phosphate + Guanine | cytosol | 2.4.2.4 | WP_050784667.1 | -
Thymidine phosphorylase | Phosphate + Thymidine <=> 2-Deoxy-D-ribose 1-phosphate + Thymine | cytosol | 2.4.2.4 | WP_005955953.1 | -
Guanine phosphoribosyltransferase | Guanine + 5-Phospho-alpha-D-ribose 1-diphosphate => GMP + Diphosphate | cytosol | 2.4.2.8 | WP_005956935.1 or WP_005957802.1 or WP_005957985.1 | -
Guanylate kinase (GMP:ATP) | ATP + GMP <=> ADP + GDP | cytosol | 2.7.4.8 | WP_005956769.1 or WP_005957943.1 | -
5'-nucleotidase (GMP) | GMP + H2O => Guanosine + Phosphate | cytosol | 3.1.3.5 | WP_005955192.1 or WP_005955546.1 | -
Purine-nucleoside phosphorylase (Guanosine) | Guanosine + Phosphate <=> Guanine + Alpha-D-Ribose 1-phosphate | cytosol | 2.4.2.15 | WP_050784667.1 | -
Purine-nucleoside phosphorylase (Adenosine) | Adenosine + Phosphate <=> Adenine + Alpha-D-Ribose 1-phosphate | cytosol | 2.4.2.1 | WP_050784667.1 | -
Adenine deaminase | Adenine + H+ + H2O => Hypoxanthine + Ammonium | cytosol | 3.5.4.2 | WP_005957484.1 | -
Adenine phosphoribosyltransferase | Adenine + 5-Phospho-alpha-D-ribose 1-diphosphate => AMP + Diphosphate | cytosol | 2.4.2.8 | WP_005956935.1 | -
Purine-nucleoside phosphorylase (Xanthosine) | Phosphate + Xanthosine <=> Alpha-D-Ribose 1-phosphate + Xanthine | cytosol | 2.4.2.1 | WP_050784667.1 | -
Pyrimidine-nucleoside phosphorylase (uracil) | Phosphate + Uridine <=> Alpha-D-Ribose 1-phosphate + Uracil | cytosol | 2.4.2.3 | WP_005955953.1 | -
Uracil phosphoribosyltransferase | 5-Phospho-alpha-D-ribose 1-diphosphate + Uracil => Diphosphate + UMP | cytosol | 2.4.2.9 | WP_005957347.1 | -
5'-nucleotidase (UMP) | H2O + UMP => Phosphate + Uridine | cytosol | 3.1.3.5 | WP_005955192.1 or WP_005955546.1 | -
UMP kinase | ATP + UMP <=> ADP + UDP | cytosol | 2.7.4.4 | WP_005956531.1 or WP_040541369.1 | -
Xanthine phosphoribosyltransferase | 5-Phospho-alpha-D-ribose 1-diphosphate + Xanthine => Diphosphate + Xanthosine 5'-phosphate | cytosol | 2.4.2.8 | WP_005955801.1 | -
5'-nucleotidase (XMP) | H2O + Xanthosine 5'-phosphate => Phosphate + Xanthosine | cytosol | 3.1.3.5 | WP_005955192.1 or WP_005955546.1 | -
Cytosine deaminase | Cytosine + H+ + H2O => Ammonium + Uracil | cytosol | 3.5.4.1 | WP_005955110.1 or WP_005956435.1 | -
Cytidylate kinase (CMP) | ATP + CMP <=> ADP + CDP | cytosol | 2.7.4.25 | WP_040541369.1 | -
Ribonucleoside-diphosphate reductase (CDP) | CDP + Reduced thioredoxin => DCDP + H2O + Oxidized thioredoxin | cytosol | 1.17.4.1 | WP_005958071.1 or (WP_005955234.1 and WP_005955397.1) | -
Cytidylate kinase (dCMP) | ATP + DCMP <=> ADP + DCDP | cytosol | 2.7.4.25 | WP_040541369.1 | -
GTP amine hydrolysis (spontaneous) | GTP + H+ + H2O => Ammonium + XTP | cytosol | - | none (spontaneous) | -
Nucleoside triphosphate pyrophosphorylase (xtp) | H2O + XTP => H+ + Diphosphate + Xanthosine 5'-phosphate | cytosol | 3.6.1.66 | WP_005955842.1 | -
Nucleoside-diphosphate kinase (ATP:UDP) | ATP + UDP <=> ADP + UTP | cytosol | 2.7.4.6 | - | -
Nucleoside triphosphate pyrophosphorylase (utp) | H2O + UTP => H+ + Diphosphate + UMP | cytosol | 3.6.1.8 | WP_005957952.1 | -
Ribonucleoside triphosphate reductase  UTP | Reduced thioredoxin + UTP => DUTP + H2O + Oxidized thioredoxin | cytosol | 1.17.4.2 | WP_005956951.1 | -
DUTP diphosphatase | DUTP + H2O => DUMP + H+ + Diphosphate | cytosol | 3.6.1.23 | WP_005956450.1 | -
5'-nucleotidase (dUMP) | DUMP + H2O => Deoxyuridine + Phosphate | cytosol | 3.1.3.89 | WP_005955192.1 or WP_005955546.1 | -
Deoxyuridine kinase (ATP:Deoxyuridine) | ATP + Deoxyuridine => ADP + DUMP + H+ | cytosol | 2.7.1.21 | WP_005956812.1 | -
Thymidylate synthase | DUMP + 5,10-Methylenetetrahydrofolate => 7,8-Dihydrofolate + DTMP | cytosol | 2.1.1.45 | WP_005953899.1 | -
DTMP kinase | ATP + DTMP <=> ADP + DTDP | cytosol | 2.7.4.9 | WP_005953817.1 | -
Nucleoside-diphosphate kinase (ATP:dTDP) | ATP + DTDP <=> ADP + DTTP | cytosol | 2.7.4.6 | - | -
Nucleoside triphosphate pyrophosphorylase (dttp) | DTTP + H2O => DTMP + H+ + Diphosphate | cytosol | 3.6.1.19 | WP_005957952.1 | -
5'-nucleotidase (dTMP) | DTMP + H2O => Phosphate + Thymidine | cytosol | 3.1.3.89 | WP_005955192.1 or WP_005955546.1 | -
Thymidine kinase (ATP:thymidine) | ATP + Thymidine => ADP + DTMP + H+ | cytosol | 2.7.1.21 | WP_005956812.1 | -
Uridylate kinase (dUMP) | ATP + DUMP <=> ADP + DUDP | cytosol | 2.7.4.9 | WP_005953817.1 or WP_005956531.1 or WP_040541369.1 | -
Nicotinate-nucleotide adenylyltransferase | ATP + H+ + Nicotinate D-ribonucleotide <=> Deamino-NAD+ + Diphosphate | cytosol | 2.7.7.18 | WP_005956611.1 | -
5'-nucleotidase (CMP) | CMP + H2O => Cytidine + Phosphate | cytosol | 3.1.3.91 | WP_005955192.1 or WP_005955546.1 | -
Cytidine deaminase | Cytidine + H+ + H2O => Ammonium + Uridine | cytosol | 3.5.4.5 | WP_005957605.1 | -
5'-nucleotidase (AMP) | AMP + H2O => Adenosine + Phosphate | cytosol | 3.1.3.5 | WP_005955192.1 or WP_005955546.1 | -
Adenosine kinase | Adenosine + ATP => ADP + AMP + H+ | cytosol | 2.7.1.74 | WP_005957369.1 | -
Nucleoside-triphosphatase (GTP) | GTP + H2O => GDP + H+ + Phosphate | cytosol | 3.6.5.6 | WP_005956722.1 | -
Nucleoside-triphosphatase (CTP) | CTP + H2O => CDP + H+ + Phosphate | cytosol | 3.6.1.5 | WP_005956722.1 | -
Nucleoside triphosphate pyrophosphorylase (gtp) | GTP + H2O => GMP + H+ + Diphosphate | cytosol | 3.6.1.8 | WP_005957952.1 | -
Nucleoside triphosphate pyrophosphorylase (ctp) | CTP + H2O => CMP + H+ + Diphosphate | cytosol | 3.6.1.8 | WP_005957952.1 | -
Nucleoside triphosphate pyrophosphorylase (atp) | ATP + H2O => AMP + H+ + Diphosphate | cytosol | 3.6.1.8 | WP_005957952.1 | -
Ribonucleoside-diphosphate reductase (ADP) | ADP + Reduced thioredoxin => DADP + H2O + Oxidized thioredoxin | cytosol | 1.17.4.1 | WP_005958071.1 or (WP_005955234.1 and WP_005955397.1) | -
Deoxyadenylate kinase | ATP + DAMP <=> ADP + DADP | cytosol | 2.7.4.3 | WP_005955714.1 or WP_005957369.1 | -
Ribonucleoside-diphosphate reductase (ADP) (glutaredoxin) | ADP + Glutaredoxin (reduced) => DADP + Glutaredoxin (oxidized) + H2O | cytosol | - | - | -
Ribonucleoside-diphosphate reductase (GDP) | GDP + Reduced thioredoxin => DGDP + H2O + Oxidized thioredoxin | cytosol | 1.17.4.1 | WP_005958071.1 or (WP_005955234.1 and WP_005955397.1) | -
Deoxyguanylate kinase (dGMP:ATP) | ATP + DGMP <=> ADP + DGDP | cytosol | 2.7.4.8 | WP_005956769.1 or WP_005957943.1 | -
Ribonucleoside-diphosphate reductase (UDP) | Reduced thioredoxin + UDP => DUDP + H2O + Oxidized thioredoxin | cytosol | 1.17.4.1 | WP_005958071.1 or (WP_005955234.1 and WP_005955397.1) | -
Ribonucleoside triphosphate reductase  ATP | ATP + Reduced thioredoxin => DATP + H2O + Oxidized thioredoxin | cytosol | 1.17.4.2 | WP_005956951.1 | -
DATP amine hydrolysis (spontaneous) | DATP + H+ + H2O => DITP + Ammonium | cytosol | - | none (spontaneous) | -
Nucleoside triphosphate pyrophosphorylase (ditp) | DITP + H2O => DIMP + H+ + Diphosphate | cytosol | 3.6.1.66 | WP_005955842.1 or WP_005957952.1 | -
5'-nucleotidase (dIMP) | DIMP + H2O => Deoxyinosine + Phosphate | cytosol | - | WP_005955192.1 | -
Nucleoside triphosphate pyrophosphorylase (datp) | DATP + H2O => DAMP + H+ + Diphosphate | cytosol | 3.6.1.19 | WP_005957952.1 | -
5'-nucleotidase (dAMP) | DAMP + H2O => Deoxyadenosine + Phosphate | cytosol | 3.1.3.89 | WP_005955192.1 or WP_005955546.1 | -
Ribonucleoside triphosphate reductase  GTP | GTP + Reduced thioredoxin => DGTP + H2O + Oxidized thioredoxin | cytosol | 1.17.4.2 | WP_005956951.1 | -
Nucleoside triphosphate pyrophosphorylase (dgtp) | DGTP + H2O => DGMP + H+ + Diphosphate | cytosol | 3.6.1.19 | WP_005957952.1 | -
5'-nucleotidase (dGMP) | DGMP + H2O => Deoxyguanosine + Phosphate | cytosol | 3.1.3.89 | WP_005955192.1 or WP_005955546.1 | -
Nucleoside triphosphate tripolyhydrolase | DGTP + H2O => Deoxyguanosine + Inorganic triphosphate | cytosol | 3.1.5.1 | WP_005957622.1 | -
Ribonucleoside triphosphate reductase  CTP | CTP + Reduced thioredoxin => DCTP + H2O + Oxidized thioredoxin | cytosol | 1.17.4.2 | WP_005956951.1 | -
Nucleoside triphosphate pyrophosphorylase (dctp) | DCTP + H2O => DCMP + H+ + Diphosphate | cytosol | 3.6.1.65 | WP_005957952.1 | -
5'-nucleotidase (dCMP) | DCMP + H2O => Deoxycytidine + Phosphate | cytosol | 3.1.3.89 | WP_005955192.1 or WP_005955546.1 | -
Deoxycytidine deaminase | Deoxycytidine + H+ + H2O => Deoxyuridine + Ammonium | cytosol | 3.5.4.5 | WP_005957605.1 | -

Genes: WP_005955546.1, WP_005957484.1, WP_005957369.1, WP_005957943.1, WP_005956935.1, WP_005955110.1, WP_005956435.1, WP_005957605.1, WP_040541369.1, WP_005955714.1, WP_005956769.1, WP_005953817.1, WP_005956812.1, WP_005955953.1, WP_050784667.1, WP_005956450.1, WP_005957802.1, WP_005957985.1, WP_005956611.1, WP_005955192.1, WP_005956722.1, WP_005957952.1, WP_005955842.1, WP_005957622.1, WP_005958071.1, WP_005955234.1, WP_005955397.1, WP_005956951.1, WP_005953899.1, WP_005956531.1, WP_005957347.1, WP_005955801.1